Microbial metabolism in diverse environments - Proteus mirabilis HI4320 (part 2 of 2)
KEGG pathway pmr01120
Organism: Proteus mirabilis HI4320 (Prokaryotes > Bacteria > Enterobacteria > Proteus)
Genes are placed on KEGG's reference pathway by orthology. The organism may not use every step.

Further reactions
- Pyruvate <=> Acetyl-CoA. Acetyl-CoA + Formate <=> CoA + Pyruvate (R00212, EC 2.3.1.54). Catalysed by formate C-acetyltransferase: pflB (PMI0705).
- Succinate semialdehyde <=> Succinate. Succinate semialdehyde + NAD+ + H2O <=> Succinate + NADH + H+ (R00713, EC 1.2.1.16). Catalysed by succinate-semialdehyde dehydrogenase / glutarate-semialdehyde dehydrogenase: gabD.
- Succinate semialdehyde <=> Succinate. Succinate semialdehyde + NADP+ + H2O <=> Succinate + NADPH + H+ (R00714, EC 1.2.1.16, 1.2.1.79). Catalysed by succinate-semialdehyde dehydrogenase / glutarate-semialdehyde dehydrogenase: gabD.
- L-Glutamate <=> L-Glutamine. 2 L-Glutamate + NADP+ <=> L-Glutamine + 2-Oxoglutarate + NADPH + H+ (R00114, EC 1.4.1.13). Catalysed by glutamate synthase (NADPH) large chain: gltB; glutamate synthase (NADPH) small chain: gltD.
- 2-Oxoglutarate <=> Succinyl-CoA. 2-Oxoglutarate + CoA + NAD+ <=> Succinyl-CoA + CO2 + NADH + H+ (R08549, EC 1.2.1.105). Catalysed by 2-oxoglutarate dehydrogenase E1 component: sucA (PMI0569); dihydrolipoyl dehydrogenase: lpdA; 2-oxoglutarate dehydrogenase E2 component (dihydrolipoamide succinyltransferase): sucB (PMI0570).
- L-Glutamate <=> 4-Aminobutanoate. L-Glutamate <=> 4-Aminobutanoate + CO2 (R00261, EC 4.1.1.15). Catalysed by glutamate decarboxylase: gadB (PMI1407).
- L-Glutamate <=> L-Glutamyl-tRNA(Glu). tRNA(Glu) + L-Glutamate + ATP <=> L-Glutamyl-tRNA(Glu) + Diphosphate + AMP (R05578, EC 6.1.1.17). Catalysed by glutamyl-tRNA synthetase: gltX (PMI1818).
- L-Glutamyl-tRNA(Glu) <=> (S)-4-Amino-5-oxopentanoate. L-Glutamyl-tRNA(Glu) + NADPH + H+ <=> (S)-4-Amino-5-oxopentanoate + tRNA(Glu) + NADP+ (R04109, EC 1.2.1.70). Catalysed by glutamyl-tRNA reductase: hemA (PMI1086).
- (S)-4-Amino-5-oxopentanoate <=> 5-Aminolevulinate. 5-Aminolevulinate <=> (S)-4-Amino-5-oxopentanoate (R02272, EC 5.4.3.8). Catalysed by glutamate-1-semialdehyde 2,1-aminomutase: hemL (PMI0205).
- 5-Aminolevulinate <=> Porphobilinogen. 2 5-Aminolevulinate <=> Porphobilinogen + 2 H2O (R00036, EC 4.2.1.24). Catalysed by porphobilinogen synthase: hemB (PMI1455).
- Porphobilinogen <=> Hydroxymethylbilane. 4 Porphobilinogen + H2O <=> Hydroxymethylbilane + 4 Ammonia (R00084, EC 2.5.1.61). Catalysed by hydroxymethylbilane synthase: hemC (PMI3332).
- Hydroxymethylbilane <=> Uroporphyrinogen III. Hydroxymethylbilane <=> Uroporphyrinogen III + H2O (R03165, EC 4.2.1.75). Catalysed by uroporphyrinogen-III synthase: hemD (PMI3331).
- Uroporphyrinogen III <=> Precorrin 2. 2 S-Adenosyl-L-methionine + Uroporphyrinogen III <=> 2 S-Adenosyl-L-homocysteine + Precorrin 2 (R03194, EC 2.1.1.107). Catalysed by uroporphyrin-III C-methyltransferase / precorrin-2 dehydrogenase / sirohydrochlorin ferrochelatase: cysG (PMI1477), cysG (PMI2247); uroporphyrin-III C-methyltransferase: hemX (PMI3330).
- Precorrin 2 <=> Sirohydrochlorin. Precorrin 2 + NAD+ <=> Sirohydrochlorin + NADH + H+ (R03947, EC 1.3.1.76). Catalysed by uroporphyrin-III C-methyltransferase / precorrin-2 dehydrogenase / sirohydrochlorin ferrochelatase: cysG.
- Isocitrate <=> Glyoxylate. Isocitrate <=> Succinate + Glyoxylate (R00479, EC 4.1.3.1). Catalysed by isocitrate/methylisocitrate lyase: aceA.
- 3-Phospho-D-glycerate <=> 3-Phosphonooxypyruvate. 3-Phospho-D-glycerate + NAD+ <=> 3-Phosphonooxypyruvate + NADH + H+ (R01513, EC 1.1.1.95). Catalysed by D-3-phosphoglycerate dehydrogenase / 2-oxoglutarate reductase: serA (PMI2031).
- Glycerone phosphate <=> Methylglyoxal. Glycerone phosphate <=> Methylglyoxal + Orthophosphate (R01016, EC 4.2.3.3). Catalysed by methylglyoxal synthase: mgsA (PMI0790).
- D-Ribose 5-phosphate <=> 5-Phospho-alpha-D-ribose 1-diphosphate. ATP + D-Ribose 5-phosphate <=> AMP + 5-Phospho-alpha-D-ribose 1-diphosphate (R01049, EC 2.7.6.1). Catalysed by ribose-phosphate pyrophosphokinase: prsA (PMI1083).
- D-Lysine <=> 6-Amino-2-oxohexanoate. D-Lysine + 2-Oxo acid <=> 6-Amino-2-oxohexanoate + D-Amino acid (R02851, EC 2.6.1.21). Catalysed by D-alanine transaminase: PMI1701.
- L-Serine <=> O-Acetyl-L-serine. L-Serine + Acetyl-CoA <=> O-Acetyl-L-serine + CoA (R00586, EC 2.3.1.30). Catalysed by serine O-acetyltransferase: cysE (PMI3185), PMI3186.
- Hydrogen sulfide + O-Acetyl-L-serine <=> Acetate + L-Cysteine. O-Acetyl-L-serine + Hydrogen sulfide <=> L-Cysteine + Acetate (R00897, EC 2.5.1.47). Catalysed by cysteine synthase: cysK (PMI1827).
- L-Serine <=> 5,10-Methylenetetrahydromethanopterin. L-Serine + 5,6,7,8-Tetrahydromethanopterin <=> 5,10-Methylenetetrahydromethanopterin + Glycine + H2O (R09099, EC 2.1.2.1). Catalysed by glycine hydroxymethyltransferase: glyA.
- 2-Phospho-D-glycerate <=> 3-Phospho-D-glycerate (R01518, EC 5.4.2.11). Catalysed by 2,3-bisphosphoglycerate-dependent phosphoglycerate mutase: gpmA (PMI0590); 2,3-bisphosphoglycerate-dependent phosphoglycerate mutase: gpmB (PMI3716).
- alpha-D-Glucose 6-phosphate <=> beta-D-Fructose 6-phosphate (R02740, EC 5.3.1.9). Catalysed by glucose-6-phosphate isomerase: pgi.
- 4-Hydroxybenzoate <=> Phenol. 4-Hydroxybenzoate <=> Phenol + CO2 (R01238, EC 4.1.1.61). Catalysed by flavin prenyltransferase: ubiX (PMI1782).
- Formate <=> CO2. Formate + NAD+ <=> H+ + CO2 + NADH (R00519, EC 1.17.1.9). Catalysed by formate dehydrogenase major subunit: fdoG (PMI3110); formate dehydrogenase iron-sulfur subunit: fdoH (PMI3109); formate dehydrogenase subunit gamma: fdoI (PMI3108).
- S-(Hydroxymethyl)glutathione <=> S-Formylglutathione. S-(Hydroxymethyl)glutathione + NAD+ <=> S-Formylglutathione + NADH + H+ (R06983, EC 1.1.1.284). Catalysed by S-(hydroxymethyl)glutathione dehydrogenase / alcohol dehydrogenase: adhC (PMI0450).
- S-Formylglutathione <=> Formate. S-Formylglutathione + H2O <=> Formate + Glutathione (R00527, EC 3.1.2.12). Catalysed by S-formylglutathione hydrolase: PMI0449.
- D-Gluconic acid <=> 6-Phospho-D-gluconate. ATP + D-Gluconic acid <=> ADP + 6-Phospho-D-gluconate (R01737, EC 2.7.1.12). Catalysed by gluconokinase: gntK (PMI2673).
- D-Gluconic acid <=> 2-Keto-D-gluconic acid. D-Gluconic acid + NADP+ <=> 2-Keto-D-gluconic acid + NADPH + H+ (R01739, EC 1.1.1.215). Catalysed by glyoxylate/hydroxypyruvate/2-ketogluconate reductase: tkrA.
- 2-Dehydro-3-deoxy-D-gluconate <=> (4S)-4,6-Dihydroxy-2,5-dioxohexanoate. 2-Dehydro-3-deoxy-D-gluconate + NAD+ <=> (4S)-4,6-Dihydroxy-2,5-dioxohexanoate + NADH + H+ (R01542, EC 1.1.1.127). Catalysed by 2-dehydro-3-deoxy-D-gluconate 5-dehydrogenase: kduD (PMI2132).
- L-Aspartate 4-semialdehyde <=> (2S,4S)-4-Hydroxy-2,3,4,5-tetrahydrodipicolinate. L-Aspartate 4-semialdehyde + Pyruvate <=> (2S,4S)-4-Hydroxy-2,3,4,5-tetrahydrodipicolinate + H2O (R10147, EC 4.3.3.7). Catalysed by 4-hydroxy-tetrahydrodipicolinate synthase: dapA (PMI1564), PMI2939.
- 3-Hydroxypimeloyl-CoA <=> 3-Oxopimeloyl-CoA. 3-Hydroxypimeloyl-CoA + NAD+ <=> 3-Oxopimeloyl-CoA + NADH + H+ (R05305, EC 1.1.1.35). Catalysed by 3-hydroxyacyl-CoA dehydrogenase / enoyl-CoA hydratase / 3-hydroxybutyryl-CoA epimerase: fadJ; 3-hydroxyacyl-CoA dehydrogenase / enoyl-CoA hydratase / 3-hydroxybutyryl-CoA epimerase / enoyl-CoA isomerase: fadB.
- 3-Oxopimeloyl-CoA <=> Glutaryl-CoA. 3-Oxopimeloyl-CoA + CoA <=> Glutaryl-CoA + Acetyl-CoA (R05586, EC 2.3.1.16). Catalysed by acetyl-CoA acyltransferase: fadI, fadA.
- Urea <=> HCO3- + Ammonia. Urea + 2 H2O <=> HCO3- + 2 Ammonia (R13420, EC 3.5.1.5). Catalysed by urease subunit alpha: ureC (PMI3685); urease subunit beta: ureB (PMI3684); urease subunit gamma: ureA (PMI3683).
- Ammonia <=> L-Glutamine. ATP + L-Glutamate + Ammonia <=> ADP + Orthophosphate + L-Glutamine (R00253, EC 6.3.1.2). Catalysed by glutamine synthetase: glnA (PMI2882).
- (S)-Ureidoglycolate <=> Oxalureate. (S)-Ureidoglycolate + NAD+ <=> Oxalureate + NADH + H+ (R02935, EC 1.1.1.350). Catalysed by ureidoglycolate dehydrogenase (NAD+): allD (PMI0702).
- (S)-Ureidoglycolate <=> Oxalureate. (S)-Ureidoglycolate + NADP+ <=> Oxalureate + NADPH + H+ (R02936, EC 1.1.1.154). Catalysed by ureidoglycolate dehydrogenase (NAD+): allD.
- Dimethyl sulfide <=> Dimethyl sulfoxide. Dimethyl sulfide + Menaquinone + H2O <=> Dimethyl sulfoxide + Menaquinol (R09501, EC 1.8.5.3). Catalysed by anaerobic dimethyl sulfoxide reductase subunit A: dmsA (PMI1705); anaerobic dimethyl sulfoxide reductase subunit B: dmsB (PMI1706); anaerobic dimethyl sulfoxide reductase subunit C: dmsC (PMI1707).
- 3'-Phosphoadenylyl sulfate <=> Adenylyl sulfate. 3'-Phosphoadenylyl sulfate + H2O <=> Adenylyl sulfate + Orthophosphate (R00508, EC 3.1.3.7). Catalysed by 3'(2'), 5'-bisphosphate nucleotidase: cysQ (PMI3385).
- O-Succinyl-L-homoserine + Hydrogen sulfide <=> L-Homocysteine + Succinate (R01288, EC 2.5.1.48). Catalysed by cystathionine gamma-synthase: metB (PMI3223).
- Hydrogen sulfide <=> Polysulfide. n Hydrogen sulfide + n Quinone <=> Polysulfide + n Hydroquinone (R10152, EC 1.8.5.4). Catalysed by sulfide:quinone oxidoreductase: PMI2256.
- Thiosulfate <=> Sulfite. Thiosulfate + Cyanide ion <=> Sulfite + Thiocyanate (R01931, EC 2.8.1.1). Catalysed by thiosulfate/3-mercaptopyruvate sulfurtransferase: sseA (PMI0623); thiosulfate sulfurtransferase: glpE (PMI2927).
- Thiosulfate <=> Hydrogen sulfide. Thiosulfate + Menaquinol <=> Sulfite + Hydrogen sulfide + Menaquinone (R10149, EC 1.8.5.5). Catalysed by thiosulfate reductase / polysulfide reductase chain A: phsA (PMI1814); thiosulfate reductase cytochrome b subunit: PMI0066, phsC (PMI1816).
- Thiosulfate <=> Tetrathionate. Tetrathionate + 2 e- <=> 2 Thiosulfate (R10150). Catalysed by tetrathionate reductase subunit A: ttrA (PMI1681); tetrathionate reductase subunit B: ttrB (PMI1683); tetrathionate reductase subunit C: ttrC (PMI1682).
- Carbamoyl phosphate <=> Ammonia + CO2. ATP + Ammonia + HCO3- <=> ADP + Carbamoyl phosphate + H2O (R00150, EC 2.7.2.2). Catalysed by carbamate kinase: arcC (PMI2199).
- D-Glucose 1-phosphate <=> UDP-glucose. UTP + D-Glucose 1-phosphate <=> Diphosphate + UDP-glucose (R00289, EC 2.7.7.9). Catalysed by UTP--glucose-1-phosphate uridylyltransferase: galU (PMI1490), galU (PMI3102).
- UDP-glucose <=> UDP-glucuronate. UDP-glucose + H2O + 2 NAD+ <=> UDP-glucuronate + 2 NADH + 2 H+ (R00286, EC 1.1.1.22). Catalysed by UDPglucose 6-dehydrogenase: ugd (PMI3189).
- O-Phospho-L-serine <=> L-Serine. O-Phospho-L-serine + H2O <=> L-Serine + Orthophosphate (R00582, EC 3.1.3.3). Catalysed by phosphoserine phosphatase: serB (PMI2507).
- (R)-Lactate <=> Pyruvate. (R)-Lactate + NAD+ <=> Pyruvate + NADH + H+ (R00704, EC 1.1.1.28). Catalysed by D-lactate dehydrogenase (quinone): dld (PMI0847); D-lactate dehydrogenase: ldhA (PMI1181).
- Ethanol <=> Acetaldehyde. Ethanol + NAD+ <=> Acetaldehyde + NADH + H+ (R00754, EC 1.1.1.1). Catalysed by S-(hydroxymethyl)glutathione dehydrogenase / alcohol dehydrogenase: adhC; acetaldehyde dehydrogenase / alcohol dehydrogenase: adhE; alcohol dehydrogenase: PMI0657.
- D-Fructose 1-phosphate <=> Glycerone phosphate. D-Fructose 1-phosphate <=> Glycerone phosphate + D-Glyceraldehyde (R02568, EC 4.1.2.13). Catalysed by fructose-bisphosphate aldolase, class II: fbaA; fructose-bisphosphate aldolase, class I: fbaB.
- D-Glucose 1-phosphate <=> alpha-D-Glucose. D-Glucose 1-phosphate + H2O <=> alpha-D-Glucose + Orthophosphate (R00947, EC 3.1.3.10). Catalysed by glucose-1-phosphatase: PMI2875.
- alpha-D-Glucose <=> beta-D-Glucose (R01602, EC 5.1.3.3). Catalysed by aldose 1-epimerase: galM (PMI1948).
- beta-D-Glucose <=> D-Glucono-1,5-lactone. beta-D-Glucose + NAD+ <=> D-Glucono-1,5-lactone + NADH + H+ (R01520, EC 1.1.1.47). Catalysed by glucose 1-dehydrogenase: PMI1532.
- beta-D-Glucose <=> D-Glucono-1,5-lactone. beta-D-Glucose + NADP+ <=> D-Glucono-1,5-lactone + NADPH + H+ (R01521, EC 1.1.1.47). Catalysed by glucose 1-dehydrogenase: PMI1532.
- D-Glucose 1-phosphate <=> alpha-D-Glucose 6-phosphate (R00959, EC 5.4.2.2). Catalysed by phosphoglucomutase: pgm (PMI0548).
- Butanal <=> Butanoyl-CoA. Butanal + CoA + NAD+ <=> Butanoyl-CoA + NADH + H+ (R01172, EC 1.2.1.10). Catalysed by acetaldehyde dehydrogenase (acetylating): PMI2719; acetaldehyde dehydrogenase / alcohol dehydrogenase: adhE.
- Benzoyl phosphate <=> Benzoate. Benzoyl phosphate + H2O <=> Benzoate + Orthophosphate (R01421, EC 3.6.1.7). Catalysed by acylphosphatase: PMI0793.
- Pyridoxamine <=> Pyridoxal. Pyridoxamine + H2O + Oxygen <=> Pyridoxal + Ammonia + Hydrogen peroxide (R01710, EC 1.4.3.5). Catalysed by pyridoxamine 5'-phosphate oxidase: pdxH (PMI1387).
- Pyridoxine <=> Pyridoxal. Pyridoxine + Oxygen <=> Pyridoxal + Hydrogen peroxide (R01711, EC 1.4.3.5). Catalysed by pyridoxamine 5'-phosphate oxidase: pdxH.
- L-Homoserine <=> O-Phospho-L-homoserine. ATP + L-Homoserine <=> ADP + O-Phospho-L-homoserine (R01771, EC 2.7.1.39). Catalysed by homoserine kinase: thrB (PMI0002).
- O-Phospho-L-homoserine <=> L-Threonine. O-Phospho-L-homoserine + H2O <=> L-Threonine + Orthophosphate (R01466, EC 4.2.3.1). Catalysed by threonine synthase: thrC (PMI0003).
- L-Threonine <=> Glycine. L-Threonine <=> Glycine + Acetaldehyde (R00751, EC 4.1.2.48). Catalysed by threonine aldolase: PMI1269.
- L-Homoserine <=> L-Aspartate 4-semialdehyde. L-Homoserine + NAD+ <=> L-Aspartate 4-semialdehyde + NADH + H+ (R01773, EC 1.1.1.3). Catalysed by bifunctional aspartokinase / homoserine dehydrogenase 1: thrA; bifunctional aspartokinase / homoserine dehydrogenase 2: metL.
- L-Homoserine <=> L-Aspartate 4-semialdehyde. L-Homoserine + NADP+ <=> L-Aspartate 4-semialdehyde + NADPH + H+ (R01775, EC 1.1.1.3). Catalysed by bifunctional aspartokinase / homoserine dehydrogenase 1: thrA; bifunctional aspartokinase / homoserine dehydrogenase 2: metL.
- L-Homoserine <=> O-Succinyl-L-homoserine. Succinyl-CoA + L-Homoserine <=> CoA + O-Succinyl-L-homoserine (R01777, EC 2.3.1.46). Catalysed by homoserine O-succinyltransferase/O-acetyltransferase: metA (PMI2765).
- 4-Hydroxyphenylacetate <=> 3,4-Dihydroxyphenylacetate. 4-Hydroxyphenylacetate + Oxygen + NADH + H+ <=> 3,4-Dihydroxyphenylacetate + NAD+ + H2O (R02698, EC 1.14.14.9). Catalysed by flavin reductase (NADH): hpaC (PMI0246).
- N-Succinyl-LL-2,6-diaminoheptanedioate <=> LL-2,6-Diaminoheptanedioate. N-Succinyl-LL-2,6-diaminoheptanedioate + H2O <=> Succinate + LL-2,6-Diaminoheptanedioate (R02734, EC 3.5.1.18). Catalysed by succinyl-diaminopimelate desuccinylase: dapE (PMI1556).
- LL-2,6-Diaminoheptanedioate <=> meso-2,6-Diaminoheptanedioate (R02735, EC 5.1.1.7). Catalysed by diaminopimelate epimerase: dapF (PMI3336).
- meso-2,6-Diaminoheptanedioate <=> L-Lysine. meso-2,6-Diaminoheptanedioate <=> L-Lysine + CO2 (R00451, EC 4.1.1.20). Catalysed by diaminopimelate decarboxylase: PMI0234, lysA (PMI0347).
- Oxamate + Carbamoyl phosphate <=> Oxalureate. Carbamoyl phosphate + Oxamate <=> Orthophosphate + Oxalureate (R02937, EC 2.1.3.5). Catalysed by oxamate carbamoyltransferase subunit AllF: fdrA (PMI2202); oxamate carbamoyltransferase subunit AllG: PMI2201; oxamate carbamoyltransferase subunit AllH: PMI2200.
- D-Allose 6-phosphate <=> D-Allulose 6-phosphate (R09030, EC 5.3.1.6). Catalysed by ribose 5-phosphate isomerase B: rpiB.
- 7-Methyl-3-oxo-6-octenoyl-CoA <=> 5-Methylhex-4-enoyl-CoA + Acetyl-CoA. 7-Methyl-3-oxo-6-octenoyl-CoA + CoA <=> 5-Methylhex-4-enoyl-CoA + Acetyl-CoA (R08091, EC 2.3.1.16). Catalysed by acetyl-CoA acyltransferase: fadI, fadA.
- (2E)-5-Methylhexa-2,4-dienoyl-CoA <=> 3-Hydroxy-5-methylhex-4-enoyl-CoA. (2E)-5-Methylhexa-2,4-dienoyl-CoA + H2O <=> 3-Hydroxy-5-methylhex-4-enoyl-CoA (R08093, EC 4.2.1.17). Catalysed by 3-hydroxyacyl-CoA dehydrogenase / enoyl-CoA hydratase / 3-hydroxybutyryl-CoA epimerase: fadJ; 3-hydroxyacyl-CoA dehydrogenase / enoyl-CoA hydratase / 3-hydroxybutyryl-CoA epimerase / enoyl-CoA isomerase: fadB.
- 3-Hydroxy-5-methylhex-4-enoyl-CoA <=> 5-Methyl-3-oxo-4-hexenoyl-CoA. 3-Hydroxy-5-methylhex-4-enoyl-CoA + NAD+ <=> 5-Methyl-3-oxo-4-hexenoyl-CoA + NADH + H+ (R08094, EC 1.1.1.35). Catalysed by 3-hydroxyacyl-CoA dehydrogenase / enoyl-CoA hydratase / 3-hydroxybutyryl-CoA epimerase: fadJ; 3-hydroxyacyl-CoA dehydrogenase / enoyl-CoA hydratase / 3-hydroxybutyryl-CoA epimerase / enoyl-CoA isomerase: fadB.
- 5-Methyl-3-oxo-4-hexenoyl-CoA <=> 3-Methylcrotonyl-CoA. 5-Methyl-3-oxo-4-hexenoyl-CoA + CoA <=> 3-Methylcrotonyl-CoA + Acetyl-CoA (R08095, EC 2.3.1.16). Catalysed by acetyl-CoA acyltransferase: fadI, fadA.
- O-Phospho-L-serine <=> 3-Phosphonooxypyruvate. O-Phospho-L-serine + 2-Oxoglutarate <=> 3-Phosphonooxypyruvate + L-Glutamate (R04173, EC 2.6.1.52). Catalysed by phosphoserine aminotransferase: serC (PMI0711).
- 2,3,4,5-Tetrahydrodipicolinate <=> (2S,4S)-4-Hydroxy-2,3,4,5-tetrahydrodipicolinate. 2,3,4,5-Tetrahydrodipicolinate + NAD+ + H2O <=> (2S,4S)-4-Hydroxy-2,3,4,5-tetrahydrodipicolinate + NADH + H+ (R04198, EC 1.17.1.8). Catalysed by 4-hydroxy-tetrahydrodipicolinate reductase: dapB (PMI0019).
- 2,3,4,5-Tetrahydrodipicolinate <=> (2S,4S)-4-Hydroxy-2,3,4,5-tetrahydrodipicolinate. 2,3,4,5-Tetrahydrodipicolinate + NADP+ + H2O <=> (2S,4S)-4-Hydroxy-2,3,4,5-tetrahydrodipicolinate + NADPH + H+ (R04199, EC 1.17.1.8). Catalysed by 4-hydroxy-tetrahydrodipicolinate reductase: dapB.
- 2,3,4,5-Tetrahydrodipicolinate <=> N-Succinyl-2-L-amino-6-oxoheptanedioate. Succinyl-CoA + 2,3,4,5-Tetrahydrodipicolinate + H2O <=> CoA + N-Succinyl-2-L-amino-6-oxoheptanedioate (R04365, EC 2.3.1.117). Catalysed by 2,3,4,5-tetrahydropyridine-2,6-dicarboxylate N-succinyltransferase: dapD (PMI2288).
- N-Succinyl-LL-2,6-diaminoheptanedioate <=> N-Succinyl-2-L-amino-6-oxoheptanedioate. N-Succinyl-LL-2,6-diaminoheptanedioate + 2-Oxoglutarate <=> N-Succinyl-2-L-amino-6-oxoheptanedioate + L-Glutamate (R04475, EC 2.6.1.17). Catalysed by acetylornithine/N-succinyldiaminopimelate aminotransferase: argD (PMI2821).
- Chloroacetaldehyde <=> Chloroacetic acid. Chloroacetaldehyde + NAD+ + H2O <=> Chloroacetic acid + NADH + H+ (R05286, EC 1.2.1.3). Catalysed by aldehyde dehydrogenase (NAD+): aldB.
- trans-3-Chloro-2-propene-1-ol <=> trans-3-Chloroallyl aldehyde. trans-3-Chloro-2-propene-1-ol + NAD+ <=> trans-3-Chloroallyl aldehyde + NADH + H+ (R05233, EC 1.1.1.1). Catalysed by S-(hydroxymethyl)glutathione dehydrogenase / alcohol dehydrogenase: adhC; acetaldehyde dehydrogenase / alcohol dehydrogenase: adhE; alcohol dehydrogenase: PMI0657.
- trans-3-Chloroallyl aldehyde <=> trans-3-Chloroacrylic acid. trans-3-Chloroallyl aldehyde + H2O <=> trans-3-Chloroacrylic acid + 2 H+ (R05237, EC 1.2.1.3). Catalysed by aldehyde dehydrogenase (NAD+): aldB.
- cis-3-Chloro-2-propene-1-ol <=> cis-3-Chloroallyl aldehyde. cis-3-Chloro-2-propene-1-ol + NAD+ <=> cis-3-Chloroallyl aldehyde + NADH + H+ (R05234, EC 1.1.1.1). Catalysed by S-(hydroxymethyl)glutathione dehydrogenase / alcohol dehydrogenase: adhC; acetaldehyde dehydrogenase / alcohol dehydrogenase: adhE; alcohol dehydrogenase: PMI0657.
- cis-3-Chloroallyl aldehyde <=> cis-3-Chloroacrylic acid. cis-3-Chloroallyl aldehyde + H2O <=> cis-3-Chloroacrylic acid + 2 H+ (R05238, EC 1.2.1.3). Catalysed by aldehyde dehydrogenase (NAD+): aldB.
- Benzoylacetyl-CoA <=> Benzoyl-CoA. Benzoylacetyl-CoA + CoA <=> Benzoyl-CoA + Acetyl-CoA (R05506, EC 2.3.1.16). Catalysed by acetyl-CoA acyltransferase: fadI, fadA.
- 1-Hydroxymethylnaphthalene <=> 1-Naphthaldehyde. 1-Hydroxymethylnaphthalene + NAD+ <=> 1-Naphthaldehyde + NADH + H+ (R06917, EC 1.1.1.1). Catalysed by S-(hydroxymethyl)glutathione dehydrogenase / alcohol dehydrogenase: adhC; acetaldehyde dehydrogenase / alcohol dehydrogenase: adhE; alcohol dehydrogenase: PMI0657.
- (2-Naphthyl)methanol <=> 2-Naphthaldehyde. (2-Naphthyl)methanol + NAD+ <=> 2-Naphthaldehyde + NADH + H+ (R06927, EC 1.1.1.1). Catalysed by S-(hydroxymethyl)glutathione dehydrogenase / alcohol dehydrogenase: adhC; acetaldehyde dehydrogenase / alcohol dehydrogenase: adhE; alcohol dehydrogenase: PMI0657.
- 2,4-Diamino-6-nitrotoluene <=> 2,4-Diamino-6-hydroxylaminotoluene (R08034, EC 1.12.99.6). Catalysed by hydrogenase large subunit: hybC (PMI0034); hydrogenase small subunit: hyb0 (PMI0031).
- 2-Aminoethylphosphonate <=> Phosphonoacetaldehyde. 2-Aminoethylphosphonate + Oxygen + H2O <=> Phosphonoacetaldehyde + Ammonia + Hydrogen peroxide (R13389, EC 1.5.3.27). Catalysed by 2-(methylaminoethyl)phosphonate oxidase: PMI3072.
- 3,24-Dioxocholest-4-en-26-oyl-CoA <=> 3-Oxochol-4-en-24-oyl-CoA. 3,24-Dioxocholest-4-en-26-oyl-CoA + CoA <=> 3-Oxochol-4-en-24-oyl-CoA + Propanoyl-CoA (R13467, EC 2.3.1.16). Catalysed by acetyl-CoA acyltransferase: fadI, fadA.
- 3,22-Dioxochol-4-en-24-oyl-CoA <=> 3-Oxopregnene-20-carboxyl-CoA. 3,22-Dioxochol-4-en-24-oyl-CoA + CoA <=> 3-Oxopregnene-20-carboxyl-CoA + Acetyl-CoA (R13471, EC 2.3.1.16). Catalysed by acetyl-CoA acyltransferase: fadI, fadA.
- 3-[(3aS,4S,5R,7aS)-5-Hydroxy-7a-methyl-1-oxooctahydro-1H-inden-4-yl]-3-oxopropanoyl-CoA <=> (3aS,4S,5R,7aS)-5-Hydroxy-7a-methyl-1-oxooctahydro-1H-indene-4-carboxyl-CoA + Acetyl-CoA. 3-[(3aS,4S,5R,7aS)-5-Hydroxy-7a-methyl-1-oxooctahydro-1H-inden-4-yl]-3-oxopropanoyl-CoA + CoA <=> (3aS,4S,5R,7aS)-5-Hydroxy-7a-methyl-1-oxooctahydro-1H-indene-4-carboxyl-CoA + Acetyl-CoA (R13479, EC 2.3.1.16). Catalysed by acetyl-CoA acyltransferase: fadI, fadA.
- 9-Carboxy-6-methyl-3,7-dioxononanoyl-CoA <=> 7-Carboxy-4-methyl-5-oxoheptanoyl-CoA. 9-Carboxy-6-methyl-3,7-dioxononanoyl-CoA + CoA <=> 7-Carboxy-4-methyl-5-oxoheptanoyl-CoA + Acetyl-CoA (R13483, EC 2.3.1.16). Catalysed by acetyl-CoA acyltransferase: fadI, fadA.

Other genes on the map
- kduI (PMI2133): 4-deoxy-L-threo-5-hexosulose-uronate ketol-isomerase [K01815; EC 5.3.1.17]
- fdx (PMI1855): 2Fe-2S ferredoxin [K04755]
- PMI2367: conserved hypothetical protein [K26933; EC 4.2.99.25]

Modules complete in this genome
- Pentose phosphate pathway (Pentose phosphate cycle) (M00004)
- Pentose phosphate pathway, oxidative phase, glucose-6P => ribulose-5P (M00006)
- Pentose phosphate pathway, non-oxidative phase, fructose-6P => ribose-5P (M00007)
- Entner-Doudoroff pathway, glucose-6P => glyceraldehyde-3P + pyruvate (M00008)
- Assimilatory sulfate reduction, sulfate => H2S (M00176)
- Dissimilatory nitrate reduction, nitrate => ammonia (M00530)
- Phosphate acetyltransferase-acetate kinase pathway, acetyl-CoA => acetate (M00579)
- CAM (Crassulacean acid metabolism), dark (M00168)
